# Histidine metabolism - Pseudoalteromonas sp. SD03
KEGG pathway pssd00340
Organism: Pseudoalteromonas sp. SD03 (Prokaryotes > Bacteria > other Gammaproteobacteria > Pseudoalteromonas)
The steps and any description are KEGG's general ones. This genome's genes are matched to them by orthology.
Only part of this genome's gene assignments is listed here.
Class: Metabolism > Amino acid metabolism

Reactions:
  D-erythro-1-(Imidazol-4-yl)glycerol 3-phosphate => 3-(Imidazol-4-yl)-2-oxopropyl phosphate. D-erythro-1-(Imidazol-4-yl)glycerol 3-phosphate <=> 3-(Imidazol-4-yl)-2-oxopropyl phosphate + H2O (R03457, EC 4.2.1.19). Catalysed by imidazoleglycerol-phosphate dehydratase / histidinol-phosphatase: hisB (ABZP26_19750).
  3-(Imidazol-4-yl)-2-oxopropyl phosphate <=> L-Histidinol phosphate. L-Histidinol phosphate + 2-Oxoglutarate <=> 3-(Imidazol-4-yl)-2-oxopropyl phosphate + L-Glutamate (R03243, EC 2.6.1.9). Catalysed by histidinol-phosphate aminotransferase: hisC (ABZP26_19745).
  L-Histidinol phosphate => L-Histidinol. L-Histidinol phosphate + H2O <=> L-Histidinol + Orthophosphate (R03013, EC 3.1.3.15). Catalysed by imidazoleglycerol-phosphate dehydratase / histidinol-phosphatase: hisB.
  Urocanate => 4-Imidazolone-5-propanoate. 4-Imidazolone-5-propanoate <=> Urocanate + H2O (R02914, EC 4.2.1.49). Catalysed by urocanate hydratase: hutU (ABZP26_01400).
  L-Glutamate + L-Cysteine => gamma-L-Glutamyl-L-cysteine. ATP + L-Glutamate + L-Cysteine <=> ADP + Orthophosphate + gamma-L-Glutamyl-L-cysteine (R00894, EC 6.3.2.2). Catalysed by glutamate---cysteine ligase: gshA (ABZP26_05250).
